Mismatch repair - Bacillus cereus AH820
KEGG pathway bcu03430
Organism: Bacillus cereus AH820 (Prokaryotes > Bacteria > Bacilli > Bacillus)
The steps and any description are KEGG's general ones. This genome's genes are matched to them by orthology.
Class: Genetic Information Processing > Replication and repair

Genes
* mutS (BCAH820_3781): DNA mismatch repair protein MutS [K03555]
* BCAH820_3504: putative MutS family protein [K07456]
* BCAH820_4665: MutS2 family protein [K07456]
* BCAH820_3780: DNA mismatch repair protein MutL [K03572]
* pcrA (BCAH820_0336): ATP-dependent DNA helicase PcrA [K03657; EC 5.6.2.4]
* BCAH820_1118: helicase, UvrD/Rep family [K03657; EC 5.6.2.4]
* BCAH820_1307: ATP-dependent DNA helicase, UvrD/REP family [K03657; EC 5.6.2.4]
* BCAH820_2821: uvrD/Rep helicase family protein [K03657; EC 5.6.2.4]
* xseA (BCAH820_4200): exodeoxyribonuclease VII, large subunit [K03601; EC 3.1.11.6]
* xseB (BCAH820_4199): exodeoxyribonuclease VII, small subunit [K03602; EC 3.1.11.6]
* recJ1 (BCAH820_0848): single-stranded-DNA-specific exonuclease RecJ [K07462; EC 3.1.-.-]
* recJ2 (BCAH820_4489): single-stranded-DNA-specific exonuclease RecJ [K07462; EC 3.1.-.-]
* recJ3 (BCAH820_4590): single-stranded-DNA-specific exonuclease RecJ [K07462; EC 3.1.-.-]
* ssb2 (BCAH820_2193): single-stranded DNA-binding protein [K03111]
* ssb1 (BCAH820_5583): single-stranded DNA-binding protein [K03111]
* dnaE (BCAH820_4719): DNA polymerase III, alpha subunit [K02337; EC 2.7.7.7]
* polC (BCAH820_3830): DNA polymerase III, alpha subunit, Gram-positive type [K03763; EC 2.7.7.7]
* dnaN1 (BCAH820_0002): DNA polymerase III, beta subunit [K02338; EC 2.7.7.7]
* dnaN2 (BCAH820_2699): DNA polymerase III, beta subunit [K02338; EC 2.7.7.7]
* dnaN (BCAH820_B0051): DNA polymerase III, beta subunit [K02338; EC 2.7.7.7]
* dnaX (BCAH820_0023): DNA polymerase III, gamma and tau subunits [K02343; EC 2.7.7.7]
* holA (BCAH820_4345): DNA polymerase III, delta subunit [K02340; EC 2.7.7.7]
* holB (BCAH820_0036): DNA polymerase III, delta prime subunit [K02341; EC 2.7.7.7]
* BCAH820_3622: putative DNA polymerase III, epsilon subunit [K02342; EC 2.7.7.7]
* ligA (BCAH820_0337): DNA ligase, NAD-dependent [K01972; EC 6.5.1.2]
